Chloroalkane and chloroalkene degradation - Sphingobium sp. RSMS
KEGG pathway sprs00625
Organism: Sphingobium sp. RSMS (Prokaryotes > Bacteria > Alphaproteobacteria > Sphingobium)
Projected from a reference pathway through KEGG orthologs, so not all of it need apply to this organism.
Only part of this genome's gene assignments is listed here.
Class: Metabolism > Xenobiotics biodegradation and metabolism

## Reactions
  2-Chloroethanol => Chloroacetaldehyde. 2-Chloroethanol + 2 Ferricytochrome c <=> Chloroacetaldehyde + 2 Ferrocytochrome c + 2 H+ (R05285, EC 1.1.2.8). Catalysed by alcohol dehydrogenase (cytochrome c): EGM87_23130.
  Chloroacetaldehyde => Chloroacetic acid. Chloroacetaldehyde + NAD+ + H2O <=> Chloroacetic acid + NADH + H+ (R05286, EC 1.2.1.3). Catalysed by aldehyde dehydrogenase (NAD+): EGM87_05035, EGM87_07215, EGM87_20095.
  trans-3-Chloro-2-propene-1-ol => trans-3-Chloroallyl aldehyde. trans-3-Chloro-2-propene-1-ol + NAD+ <=> trans-3-Chloroallyl aldehyde + NADH + H+ (R05233, EC 1.1.1.1). Catalysed by S-(hydroxymethyl)glutathione dehydrogenase / alcohol dehydrogenase: EGM87_19850; alcohol dehydrogenase, propanol-preferring: EGM87_02590, adhP (EGM87_23670), adhP (EGM87_24180).
  trans-3-Chloroallyl aldehyde => trans-3-Chloroacrylic acid. trans-3-Chloroallyl aldehyde + H2O <=> trans-3-Chloroacrylic acid + 2 H+ (R05237, EC 1.2.1.3). Catalysed by aldehyde dehydrogenase (NAD+): EGM87_05035, EGM87_07215, EGM87_20095.
  cis-3-Chloro-2-propene-1-ol => cis-3-Chloroallyl aldehyde. cis-3-Chloro-2-propene-1-ol + NAD+ <=> cis-3-Chloroallyl aldehyde + NADH + H+ (R05234, EC 1.1.1.1). Catalysed by S-(hydroxymethyl)glutathione dehydrogenase / alcohol dehydrogenase: EGM87_19850; alcohol dehydrogenase, propanol-preferring: EGM87_02590, adhP.
  cis-3-Chloroallyl aldehyde => cis-3-Chloroacrylic acid. cis-3-Chloroallyl aldehyde + H2O <=> cis-3-Chloroacrylic acid + 2 H+ (R05238, EC 1.2.1.3). Catalysed by aldehyde dehydrogenase (NAD+): EGM87_05035, EGM87_07215, EGM87_20095.
